One subsystem of 1307427.5 (emmamglass/PATHGENN), a genome-scale metabolic model of Fusobacterium vincentii ChDC F8: 4 reactions and 5 genes.
The model file names no subsystems; reactions are grouped by the subsystem or pathway that their identifiers have in BiGG, VMH, KEGG or MetaCyc, so a group may be only a fragment of its pathway.
Gene identifiers with a prefix, such as fnc:HMPREF0946_00607, appear to be sequence matches in KEGG and can belong to other species.

- L-Glutamate ⇌ D-Glutamate in the cytosol. Glutamate Racemase (EC 5.1.1.3), encoded by fnc:HMPREF0946_00607 or fnc:HMPREF0946_01955.
- UDP-N-acetylmuramoyl-L-alanine + ATP + D-Glutamate → UDP-N-acetylmuramoyl-L-alanyl-D-glutamate + ADP + Phosphate + H+ in the cytosol. UDP-N-acetylmuramoyl-L-alanine:D-glutamate ligase(ADP-forming) (EC 6.3.2.9), encoded by fnt:HMPREF0405_00265.
- D-Glutamine + H2O → NH3 + D-Glutamate in the cytosol. D-Glutamine amidohydrolase (EC 3.5.1.2, 3.5.1.35, 3.5.1.38), encoded by fnc:HMPREF0946_01413.
- ATP + L-Alanine + UDP-MurNAc → UDP-N-acetylmuramoyl-L-alanine + ADP + Phosphate + H+ in the cytosol. UDP-N-acetylmuramate:L-alanine ligase (ADP-forming) (EC 6.3.2.8), encoded by fnt:HMPREF0405_00267.

Subsystem: D-Glutamine and D-glutamate metabolism